Pyruvate metabolism in an organism or community that the file does not name
Subsystem of 1334 (emmaatlls/git_repository_emma), a genome-scale metabolic model of an organism or community that the file does not name. It holds 14 reactions and 25 genes.
The model file names no subsystems; reactions are grouped by the subsystem or pathway that their identifiers have in BiGG, VMH, KEGG or MetaCyc, so a group may be only a fragment of its pathway.

reaction | equation | compartment | EC | gene rule | PMID
Acetate kinase | Acetate + ATP ⇌ Acetyl phosphate + ADP | cytosol | 2.7.2.1, 2.7.2.15 | BIPGIN_02568 | -
Phosphotransacetylase | Acetyl-CoA + Phosphate ⇌ Acetyl phosphate + Coenzyme A | cytosol | 2.3.1.8 | BIPGIN_02566 | -
Acetyl-CoA synthetase | Acetate + ATP + Coenzyme A → Acetyl-CoA + AMP + Diphosphate | cytosol | 6.2.1.1 | BIPGIN_01002 or BIPGIN_02418 or BIPGIN_04177 or BIPGIN_04522 | -
Alcohol dehydrogenase (L-lactaldehyde) | L-Lactaldehyde + Nicotinamide adenine dinucleotide ⇌ H+ + Methylglyoxal + Nicotinamide adenine dinucleotide - reduced | cytosol | 1.1.1.21, 1.1.1.6, 1.1.1.78 | BIPGIN_04214 or BIPGIN_04289 | -
GLYCS_I | Reduced glutathione + Methylglyoxal → (R)-S-Lactoylglutathione | cytosol | - | BIPGIN_03317 or BIPGIN_04170 | -
GLYCS_II | H2O + (R)-S-Lactoylglutathione → Reduced glutathione + H+ + L-Lactate | cytosol | - | BIPGIN_00839 or BIPGIN_02049 | -
D-Lactaldehyde NAD+ oxidoreductase (glutathione-formylating) | Reduced glutathione + D-Lactaldehyde + Nicotinamide adenine dinucleotide ⇌ H+ + (R)-S-Lactoylglutathione + Nicotinamide adenine dinucleotide - reduced | cytosol | - | BIPGIN_04289 | -
L LACD | 2 Ferricytochrome c C42H52FeN8O6S2 + L-Lactate → 2 Ferrocytochrome c C42H53FeN8O6S2 + Pyruvate | cytosol | - | BIPGIN_02455 | -
Aldose reductase (acetol) | Acetol cytosol + H+ + Nicotinamide adenine dinucleotide phosphate - reduced → (S)-Propane-1,2-diol + Nicotinamide adenine dinucleotide phosphate | cytosol | - | BIPGIN_00481 | -
(S)-Malate:(acceptor) oxidoreductase | Flavin adenine dinucleotide oxidized + L-Malate → Flavin adenine dinucleotide reduced + Oxaloacetate | cytosol | 1.1.5.4 | BIPGIN_03293 | -
Oxaloacetate decarboxylase | H+ + Oxaloacetate → CO2 + Pyruvate | cytosol | 1.1.1.38, 1.1.1.40, 4.1.1.3 | BIPGIN_04662 | -
Sodium transport out via ABC system | ATP [cytosol] + H2O [cytosol] + Sodium [cytosol] → ADP [cytosol] + H+ [cytosol] + Sodium [extracellular space] + Phosphate [cytosol] | several | 3.6.3.15, 3.6.3.7 | BIPGIN_03248 | -
Alcohol dehydrogenase  reverse rxn  acetaldehyde   ethanol | Acetaldehyde + H+ + Nicotinamide adenine dinucleotide - reduced ⇌ Ethanol + Nicotinamide adenine dinucleotide | cytosol | 1.1.1.1, 1.1.1.71 | BIPGIN_00188 or BIPGIN_01156 or BIPGIN_01240 or BIPGIN_02730 or BIPGIN_04289 | -
Alcohol dehydrogenase (ethanol) | Ethanol + Nicotinamide adenine dinucleotide ⇌ Acetaldehyde + H+ + Nicotinamide adenine dinucleotide - reduced | cytosol | 1.1.1.1, 1.1.1.71 | BIPGIN_01040 or BIPGIN_02730 or BIPGIN_04148 or BIPGIN_04241 or BIPGIN_04289 or BIPGIN_04308 | -